A KEGG organism pathway
Organism: Marinobacter sp. CA1 (Prokaryotes > Bacteria > other Gammaproteobacteria > Marinobacter)
Projected from a reference pathway through KEGG orthologs, so not all of it need apply to this organism.
Only part of this genome's gene assignments is listed here.

Reaction sequence 1 (genes listed for only part of it):
1) L-Glutamate => L-Glutamyl-tRNA(Glu). Reaction R05578.
2) L-Glutamyl-tRNA(Glu) => (S)-4-Amino-5-oxopentanoate. Reaction R04109.
3) (S)-4-Amino-5-oxopentanoate => 5-Aminolevulinate. 5-Aminolevulinate <=> (S)-4-Amino-5-oxopentanoate (R02272, EC 5.4.3.8). Catalysed by glutamate-1-semialdehyde 2,1-aminomutase: hemL (J2887_18250).
4) 5-Aminolevulinate => Porphobilinogen. 2 5-Aminolevulinate <=> Porphobilinogen + 2 H2O (R00036, EC 4.2.1.24). Catalysed by porphobilinogen synthase: hemB (J2887_01970).
5) Porphobilinogen => Hydroxymethylbilane. 4 Porphobilinogen + H2O <=> Hydroxymethylbilane + 4 Ammonia (R00084, EC 2.5.1.61). Catalysed by hydroxymethylbilane synthase: hemC (J2887_01280).
6) Hydroxymethylbilane => Uroporphyrinogen III. Reaction R03165.
7) Uroporphyrinogen III => Coproporphyrinogen III. Uroporphyrinogen III <=> Coproporphyrinogen III + 4 CO2 (R03197, EC 4.1.1.37). Catalysed by uroporphyrinogen decarboxylase: hemE (J2887_17165).
8) Coproporphyrinogen III => Protoporphyrinogen IX. Coproporphyrinogen III + Oxygen <=> Protoporphyrinogen IX + 2 CO2 + 2 H2O (R03220, EC 1.3.3.3). Catalysed by coproporphyrinogen III oxidase: hemF (J2887_20535). Alternatively: Coproporphyrinogen III + 2 S-Adenosyl-L-methionine <=> Protoporphyrinogen IX + 2 CO2 + 2 L-Methionine + 2 5'-Deoxyadenosine (R06895, EC 1.3.98.3). Catalysed by oxygen-independent coproporphyrinogen III oxidase: hemN (J2887_04165).
9) Protoporphyrinogen IX => Protoporphyrin. Protoporphyrinogen IX + 3 Acceptor <=> Protoporphyrin + 3 Reduced acceptor (R12605, EC 1.3.99.-). Catalysed by protoporphyrinogen IX oxidase: hemJ (J2887_18235).
10) Protoporphyrin => Heme. Reaction R00310.

Reaction sequence 2:
1) D-Erythrose 4-phosphate <=> 4-Phospho-D-erythronate. D-Erythrose 4-phosphate + NAD+ + H2O <=> 4-Phospho-D-erythronate + NADH + H+ (R01825, EC 1.2.1.72). Catalysed by D-erythrose 4-phosphate dehydrogenase: gap (J2887_04720).
2) 4-Phospho-D-erythronate <=> 2-Oxo-3-hydroxy-4-phosphobutanoate. 4-Phospho-D-erythronate + NAD+ <=> 2-Oxo-3-hydroxy-4-phosphobutanoate + NADH + H+ (R04210, EC 1.1.1.290). Catalysed by erythronate-4-phosphate dehydrogenase: pdxB (J2887_08940).
3) 2-Oxo-3-hydroxy-4-phosphobutanoate <=> O-Phospho-4-hydroxy-L-threonine. O-Phospho-4-hydroxy-L-threonine + 2-Oxoglutarate <=> 2-Oxo-3-hydroxy-4-phosphobutanoate + L-Glutamate (R05085, EC 2.6.1.52). Catalysed by phosphoserine aminotransferase: serC (J2887_12410).
4) O-Phospho-4-hydroxy-L-threonine => 2-Amino-3-oxo-4-phosphonooxybutyrate. O-Phospho-4-hydroxy-L-threonine + NAD+ <=> 2-Amino-3-oxo-4-phosphonooxybutyrate + NADH + H+ (R05681, EC 1.1.1.262). Catalysed by 4-hydroxythreonine-4-phosphate dehydrogenase: pdxA (J2887_02385).
5) 2-Amino-3-oxo-4-phosphonooxybutyrate => 3-Amino-2-oxopropyl phosphate. 2-Amino-3-oxo-4-phosphonooxybutyrate <=> 3-Amino-2-oxopropyl phosphate + CO2 (R07406, EC 1.1.1.262). Catalysed by 4-hydroxythreonine-4-phosphate dehydrogenase: pdxA.
6) 3-Amino-2-oxopropyl phosphate => Pyridoxine phosphate. 3-Amino-2-oxopropyl phosphate + 1-Deoxy-D-xylulose 5-phosphate <=> Pyridoxine phosphate + Orthophosphate + 2 H2O (R05838, EC 2.6.99.2). Catalysed by pyridoxine 5-phosphate synthase: pdxJ (J2887_15825).
7) Pyridoxine phosphate => Pyridoxal phosphate. Pyridoxine phosphate + Oxygen <=> Hydrogen peroxide + Pyridoxal phosphate (R00278, EC 1.4.3.5). Catalysed by pyridoxamine 5'-phosphate oxidase: pdxH (J2887_19760).

Reaction sequence 3 (genes listed for only part of it):
1) Chorismate <=> 4-Hydroxybenzoate. Reaction R01302.
2) 4-Hydroxybenzoate + all-trans-Polyprenyl diphosphate => 4-Hydroxy-3-polyprenylbenzoate. all-trans-Polyprenyl diphosphate + 4-Hydroxybenzoate <=> 4-Hydroxy-3-polyprenylbenzoate + Diphosphate (R05000, EC 2.5.1.39). Catalysed by 4-hydroxybenzoate polyprenyltransferase: ubiA (J2887_01690).
3) 4-Hydroxy-3-polyprenylbenzoate => 2-Polyprenylphenol. 2-Polyprenylphenol + CO2 <=> 4-Hydroxy-3-polyprenylbenzoate (R04985, EC 4.1.1.98). Catalysed by 4-hydroxy-3-polyprenylbenzoate decarboxylase: ubiD (J2887_01255).
4) 2-Polyprenylphenol => 2-Polyprenyl-6-hydroxyphenol. Reaction R08768.
5) 2-Polyprenyl-6-hydroxyphenol => 2-Polyprenyl-6-methoxyphenol. 2-Polyprenyl-6-hydroxyphenol + S-Adenosyl-L-methionine <=> 2-Polyprenyl-6-methoxyphenol + S-Adenosyl-L-homocysteine (R08769, EC 2.1.1.222). Catalysed by 2-polyprenyl-6-hydroxyphenyl methylase / 3-demethylubiquinone-9 3-methyltransferase: ubiG (J2887_13410).
6) 2-Polyprenyl-6-methoxyphenol => 2-Methoxy-6-all-trans-polyprenyl-1,4-benzoquinol. 2-Polyprenyl-6-methoxyphenol + Oxygen <=> 2-Methoxy-6-all-trans-polyprenyl-1,4-benzoquinol + H2O (R12658, EC 1.14.13.-). Catalysed by 2-octaprenyl-6-methoxyphenol hydroxylase: ubiH (J2887_17810).
7) 2-Methoxy-6-all-trans-polyprenyl-1,4-benzoquinol => 5-Methoxy-2-methyl-3-(all-trans-polyprenyl)benzene-1,4-diol. S-Adenosyl-L-methionine + 2-Methoxy-6-all-trans-polyprenyl-1,4-benzoquinol <=> S-Adenosyl-L-homocysteine + 5-Methoxy-2-methyl-3-(all-trans-polyprenyl)benzene-1,4-diol (R09737, EC 2.1.1.201). Catalysed by demethylmenaquinone methyltransferase / 2-methoxy-6-polyprenyl-1,4-benzoquinol methylase: ubiE (J2887_17750).
8) 5-Methoxy-2-methyl-3-(all-trans-polyprenyl)benzene-1,4-diol => 3-Demethylubiquinol. Reaction R12067.
9) 3-Demethylubiquinol => Ubiquinol. S-Adenosyl-L-methionine + 3-Demethylubiquinol <=> S-Adenosyl-L-homocysteine + Ubiquinol (R12657, EC 2.1.1.64). Catalysed by 2-polyprenyl-6-hydroxyphenyl methylase / 3-demethylubiquinone-9 3-methyltransferase: ubiG.

Reaction sequence 4 (genes listed for only part of it):
1) Cob(II)yrinate a,c diamide => Adenosyl cobyrinate a,c diamide. 2 ATP + 2 Cob(II)yrinate a,c diamide + [Reduced NADPH---hemoprotein reductase] <=> 2 Triphosphate + 2 Adenosyl cobyrinate a,c diamide + [Oxidized NADPH---hemoprotein reductase] (R12184, EC 2.5.1.17). Catalysed by cob(I)alamin adenosyltransferase: cobO (J2887_00350).
2) Adenosyl cobyrinate a,c diamide => Adenosyl cobyrinate hexaamide. Reaction R05225.
3) Adenosyl cobyrinate hexaamide => Adenosyl cobinamide. Reaction R07302.
4) Adenosyl cobinamide => Adenosyl cobinamide phosphate. Adenosyl cobinamide + ATP <=> Adenosyl cobinamide phosphate + ADP (R05221, EC 2.7.1.156). Catalysed by adenosylcobinamide kinase / adenosylcobinamide-phosphate guanylyltransferase: cobU (J2887_00280). Alternatively: Adenosyl cobinamide + GTP <=> Adenosyl cobinamide phosphate + GDP (R06558, EC 2.7.1.156). Catalysed by adenosylcobinamide kinase / adenosylcobinamide-phosphate guanylyltransferase: cobU.
5) Adenosyl cobinamide phosphate => Adenosine-GDP-cobinamide. Adenosyl cobinamide phosphate + GTP <=> Adenosine-GDP-cobinamide + Diphosphate (R05222, EC 2.7.7.62). Catalysed by adenosylcobinamide kinase / adenosylcobinamide-phosphate guanylyltransferase: cobU.
6) New starting compound: Dimethylbenzimidazole => N1-(5-Phospho-alpha-D-ribosyl)-5,6-dimethylbenzimidazole. Nicotinate D-ribonucleotide + Dimethylbenzimidazole <=> Nicotinate + N1-(5-Phospho-alpha-D-ribosyl)-5,6-dimethylbenzimidazole + H+ (R04148, EC 2.4.2.21). Catalysed by nicotinate-nucleotide--dimethylbenzimidazole phosphoribosyltransferase: cobT (J2887_00310).
7) N1-(5-Phospho-alpha-D-ribosyl)-5,6-dimethylbenzimidazole => alpha-Ribazole. Reaction R04594.
8) Adenosine-GDP-cobinamide + alpha-Ribazole => Cobamide coenzyme. Cobamide coenzyme + GMP <=> Adenosine-GDP-cobinamide + alpha-Ribazole (R05223, EC 2.7.8.26). Catalysed by adenosylcobinamide-GDP ribazoletransferase: cobS (J2887_00410).

Reaction sequence 5:
1) UMP <=> UDP. ATP + UMP <=> ADP + UDP (R00158, EC 2.7.4.22). Catalysed by uridylate kinase: pyrH (J2887_07725).
2) UDP <=> UTP. ATP + UDP <=> ADP + UTP (R00156, EC 2.7.4.6). Catalysed by nucleoside-diphosphate kinase: ndk (J2887_12185).
3) UTP => CTP. ATP + UTP + Ammonia <=> ADP + Orthophosphate + CTP (R00571, EC 6.3.4.2). Catalysed by CTP synthase: J2887_13175. Alternatively: ATP + UTP + L-Glutamine + H2O <=> ADP + Orthophosphate + CTP + L-Glutamate (R00573, EC 6.3.4.2). Catalysed by CTP synthase: J2887_13175.
4) CTP <=> CDP. ATP + CDP <=> ADP + CTP (R00570, EC 2.7.4.6). Catalysed by nucleoside-diphosphate kinase: ndk.

Reaction sequence 6 (genes listed for only part of it):
1) Malonyl-[acyl-carrier protein] => Malonyl-[acp] methyl ester. S-Adenosyl-L-methionine + Malonyl-[acyl-carrier protein] <=> S-Adenosyl-L-homocysteine + Malonyl-[acp] methyl ester (R09543, EC 2.1.1.197). Catalysed by malonyl-CoA O-methyltransferase: bioC (J2887_07405).
2) Malonyl-[acp] methyl ester => 3-Ketoglutaryl-[acp] methyl ester. Malonyl-[acp] methyl ester + Malonyl-[acyl-carrier protein] <=> 3-Ketoglutaryl-[acp] methyl ester + CO2 + Acyl-carrier protein (R10115, EC 2.3.1.179, 2.3.1.41). Catalysed by 3-oxoacyl-[acyl-carrier-protein] synthase I: fabB (J2887_03670), fabB (J2887_16425); 3-oxoacyl-[acyl-carrier-protein] synthase II: fabF (J2887_08670).
3) 3-Ketoglutaryl-[acp] methyl ester => 3-Hydroxyglutaryl-[acp] methyl ester. Reaction R10116.
4) 3-Hydroxyglutaryl-[acp] methyl ester => Enoylglutaryl-[acp] methyl ester. 3-Hydroxyglutaryl-[acp] methyl ester <=> Enoylglutaryl-[acp] methyl ester + H2O (R10117, EC 4.2.1.59). Catalysed by 3-hydroxyacyl-[acyl-carrier-protein] dehydratase: fabZ (J2887_07770).
5) Enoylglutaryl-[acp] methyl ester => Glutaryl-[acp] methyl ester. Reaction R10118.
6) Glutaryl-[acp] methyl ester => 3-Ketopimeloyl-[acp] methyl ester. Glutaryl-[acp] methyl ester + Malonyl-[acyl-carrier protein] <=> 3-Ketopimeloyl-[acp] methyl ester + CO2 + Acyl-carrier protein (R10119, EC 2.3.1.179, 2.3.1.41). Catalysed by 3-oxoacyl-[acyl-carrier-protein] synthase I: fabB; 3-oxoacyl-[acyl-carrier-protein] synthase II: fabF.
7) 3-Ketopimeloyl-[acp] methyl ester => 3-Hydroxypimeloyl-[acp] methyl ester. Reaction R10120.
8) 3-Hydroxypimeloyl-[acp] methyl ester => Enoylpimeloyl-[acp] methyl ester. 3-Hydroxypimeloyl-[acp] methyl ester <=> Enoylpimeloyl-[acp] methyl ester + H2O (R10121, EC 4.2.1.59). Catalysed by 3-hydroxyacyl-[acyl-carrier-protein] dehydratase: fabZ.
9) Enoylpimeloyl-[acp] methyl ester => Pimeloyl-[acyl-carrier protein] methyl ester. Reaction R10122.
10) Pimeloyl-[acyl-carrier protein] methyl ester => Pimeloyl-[acyl-carrier protein]. Reaction R09725.

Reaction sequence 7:
1) Tetrahydrofolate => 5,10-Methylenetetrahydrofolate. 5,10-Methylenetetrahydrofolate + Glycine + H2O <=> Tetrahydrofolate + L-Serine (R00945, EC 2.1.2.1). Catalysed by glycine hydroxymethyltransferase: J2887_00985.
2) 5,10-Methylenetetrahydrofolate <=> 5,10-Methenyltetrahydrofolate. 5,10-Methylenetetrahydrofolate + NADP+ <=> 5,10-Methenyltetrahydrofolate + NADPH (R01220, EC 1.5.1.5). Catalysed by methylenetetrahydrofolate dehydrogenase (NADP+) / methenyltetrahydrofolate cyclohydrolase: folD (J2887_11395).
3) 5,10-Methenyltetrahydrofolate <=> 10-Formyltetrahydrofolate. 5,10-Methenyltetrahydrofolate + H2O <=> 10-Formyltetrahydrofolate + H+ (R01655, EC 3.5.4.9). Catalysed by methylenetetrahydrofolate dehydrogenase (NADP+) / methenyltetrahydrofolate cyclohydrolase: folD.
4) 10-Formyltetrahydrofolate => Tetrahydrofolate. Tetrahydrofolate + Formate + ATP <=> ADP + Orthophosphate + 10-Formyltetrahydrofolate (R00943, EC 6.3.4.3). Catalysed by formate--tetrahydrofolate ligase: J2887_16360.

Reaction sequence 8 (genes listed for only part of it):
1) Pimeloyl-[acyl-carrier protein] => 8-Amino-7-oxononanoate. Pimeloyl-[acyl-carrier protein] + L-Alanine <=> 8-Amino-7-oxononanoate + Acyl-carrier protein + CO2 (R10124, EC 2.3.1.47). Catalysed by 8-amino-7-oxononanoate synthase: bioF (J2887_07395).
2) New starting compound: Pimeloyl-CoA => 8-Amino-7-oxononanoate. Pimeloyl-CoA + L-Alanine <=> 8-Amino-7-oxononanoate + CoA + CO2 (R03210, EC 2.3.1.47). Catalysed by 8-amino-7-oxononanoate synthase: bioF.
3) 8-Amino-7-oxononanoate => 7,8-Diaminononanoate. Reaction R03231.
4) 7,8-Diaminononanoate => Dethiobiotin. ATP + 7,8-Diaminononanoate + CO2 <=> ADP + Orthophosphate + Dethiobiotin (R03182, EC 6.3.3.3). Catalysed by dethiobiotin synthetase: bioD (J2887_07410).
5) Dethiobiotin => Biotin. Dethiobiotin + Sulfur donor + 2 S-Adenosyl-L-methionine + 2 e- + 2 H+ <=> Biotin + 2 L-Methionine + 2 5'-Deoxyadenosine (R01078, EC 2.8.1.6). Catalysed by biotin synthase: bioB (J2887_07390).

Reaction sequence 9:
1) Octanoyl-[acp] => [Lipoyl-carrier protein E2]-N6-octanoyl-L-lysine. Octanoyl-[acp] + Lipoyl-carrier protein E2 <=> [Lipoyl-carrier protein E2]-N6-octanoyl-L-lysine + Acyl-carrier protein (R12427, EC 2.3.1.181). Catalysed by lipoyl(octanoyl) transferase: lipB (J2887_16550).
2) [Lipoyl-carrier protein E2]-N6-octanoyl-L-lysine => Enzyme N6-(dihydrolipoyl)lysine. [Lipoyl-carrier protein E2]-N6-octanoyl-L-lysine + [Fe-S] cluster scaffold protein carrying a [4Fe-4S]2+ cluster + 2 S-Adenosyl-L-methionine + 2 Reduced [2Fe-2S] ferredoxin + 8 H+ <=> Enzyme N6-(dihydrolipoyl)lysine + [Fe-S] cluster scaffold protein + 2 Hydrogen sulfide + 4 Fe2+ + 2 L-Methionine + 2 5'-Deoxyadenosine + 2 Oxidized [2Fe-2S] ferredoxin (R12423, EC 2.8.1.8). Catalysed by lipoyl synthase: lipA (J2887_16390).
3) From the substrate of step 1: Octanoyl-[acp] => [Glycine cleavage system H]-N6-octanoyl-L-lysine. Octanoyl-[acp] + Glycine cleavage system H <=> [Glycine cleavage system H]-N6-octanoyl-L-lysine + Acyl-carrier protein (R12428, EC 2.3.1.181). Catalysed by lipoyl(octanoyl) transferase: lipB.
4) [Glycine cleavage system H]-N6-octanoyl-L-lysine => Dihydrolipoylprotein. [Glycine cleavage system H]-N6-octanoyl-L-lysine + [Fe-S] cluster scaffold protein carrying a [4Fe-4S]2+ cluster + 2 S-Adenosyl-L-methionine + 2 Reduced [2Fe-2S] ferredoxin + 8 H+ <=> Dihydrolipoylprotein + [Fe-S] cluster scaffold protein + 2 Hydrogen sulfide + 4 Fe2+ + 2 L-Methionine + 2 5'-Deoxyadenosine + 2 Oxidized [2Fe-2S] ferredoxin (R12424, EC 2.8.1.8). Catalysed by lipoyl synthase: lipA.

Reaction sequence 10 (genes listed for only part of it):
1) IMP => N6-(1,2-Dicarboxyethyl)-AMP. Reaction R01135.
2) N6-(1,2-Dicarboxyethyl)-AMP => AMP. N6-(1,2-Dicarboxyethyl)-AMP <=> Fumarate + AMP (R01083, EC 4.3.2.2). Catalysed by adenylosuccinate lyase: purB (J2887_09000).
3) AMP => ADP. ATP + AMP <=> 2 ADP (R00127, EC 2.7.4.3). Catalysed by adenylate kinase: adk (J2887_15775).
4) ADP => ATP. ATP + NDP <=> ADP + Nucleoside triphosphate (R00331, EC 2.7.4.6). Catalysed by nucleoside-diphosphate kinase: ndk.

Reaction sequence 11 (genes listed for only part of it):
1) GTP => 2,5-Diamino-6-(5-phospho-D-ribosylamino)pyrimidin-4(3H)-one. GTP + 4 H2O <=> Formate + 2,5-Diamino-6-(5-phospho-D-ribosylamino)pyrimidin-4(3H)-one + 2 Orthophosphate (R00425, EC 3.5.4.25). Catalysed by GTP cyclohydrolase II: ribA (J2887_16705); 3,4-dihydroxy 2-butanone 4-phosphate synthase / GTP cyclohydrolase II: ribB (J2887_17130).
2) 2,5-Diamino-6-(5-phospho-D-ribosylamino)pyrimidin-4(3H)-one => Dihydroneopterin phosphate. Reaction R11072.
3) Dihydroneopterin phosphate => 7,8-Dihydroneopterin. Reaction R04621.
4) 7,8-Dihydroneopterin => 6-(Hydroxymethyl)-7,8-dihydropterin. 7,8-Dihydroneopterin <=> Glycolaldehyde + 6-(Hydroxymethyl)-7,8-dihydropterin (R03504, EC 4.1.2.25). Catalysed by 7,8-dihydroneopterin aldolase/epimerase/oxygenase: folB (J2887_18350).
5) 6-(Hydroxymethyl)-7,8-dihydropterin => 6-Hydroxymethyl-7,8-dihydropterin diphosphate. ATP + 6-(Hydroxymethyl)-7,8-dihydropterin <=> AMP + 6-Hydroxymethyl-7,8-dihydropterin diphosphate (R03503, EC 2.7.6.3). Catalysed by 2-amino-4-hydroxy-6-hydroxymethyldihydropteridine diphosphokinase: folK (J2887_18325), folK (J2887_18345).
6) From the product of step 4: 6-(Hydroxymethyl)-7,8-dihydropterin => Dihydropteroate. 6-(Hydroxymethyl)-7,8-dihydropterin + 4-Aminobenzoate <=> Dihydropteroate + H2O (R03066, EC 2.5.1.15). Catalysed by dihydropteroate synthase: folP (J2887_03035).
7) From the product of step 5: 6-Hydroxymethyl-7,8-dihydropterin diphosphate => Dihydropteroate. 6-Hydroxymethyl-7,8-dihydropterin diphosphate + 4-Aminobenzoate <=> Diphosphate + Dihydropteroate (R03067, EC 2.5.1.15). Catalysed by dihydropteroate synthase: folP.
8) Dihydropteroate => Dihydrofolate. ATP + Dihydropteroate + L-Glutamate <=> ADP + Orthophosphate + Dihydrofolate (R02237, EC 6.3.2.12, 6.3.2.17). Catalysed by dihydrofolate synthase / folylpolyglutamate synthase: folC (J2887_10755).
9) Dihydrofolate <=> Tetrahydrofolate. Tetrahydrofolate + NAD+ <=> Dihydrofolate + NADH + H+ (R00936, EC 1.5.1.3). Catalysed by dihydrofolate reductase: folA (J2887_16665). Alternatively: Tetrahydrofolate + NADP+ <=> Dihydrofolate + NADPH + H+ (R00939, EC 1.5.1.3). Catalysed by dihydrofolate reductase: folA.

Reaction sequence 12 (genes listed for only part of it):
1) L-Glutamyl-tRNA(Glu) => (S)-4-Amino-5-oxopentanoate. Reaction R04109.
2) (S)-4-Amino-5-oxopentanoate => 5-Aminolevulinate. Reaction R02272 (hemL), as in step 3 of reaction sequence 1.
3) 5-Aminolevulinate => Porphobilinogen. Reaction R00036 (hemB), as in step 4 of reaction sequence 1.
4) Porphobilinogen => Hydroxymethylbilane. Reaction R00084 (hemC), as in step 5 of reaction sequence 1.
5) Hydroxymethylbilane => Uroporphyrinogen III. Reaction R03165.
6) Uroporphyrinogen III => Precorrin 2. 2 S-Adenosyl-L-methionine + Uroporphyrinogen III <=> 2 S-Adenosyl-L-homocysteine + Precorrin 2 (R03194, EC 2.1.1.107). Catalysed by uroporphyrin-III C-methyltransferase / precorrin-2 dehydrogenase / sirohydrochlorin ferrochelatase: cobA (J2887_10710); uroporphyrin-III C-methyltransferase: cobA (J2887_04475).
7) Precorrin 2 => Sirohydrochlorin. Precorrin 2 + NAD+ <=> Sirohydrochlorin + NADH + H+ (R03947, EC 1.3.1.76). Catalysed by uroporphyrin-III C-methyltransferase / precorrin-2 dehydrogenase / sirohydrochlorin ferrochelatase: cobA.
8) Sirohydrochlorin => Siroheme. Siroheme + 2 H+ <=> Fe2+ + Sirohydrochlorin (R02864, EC 4.99.1.4). Catalysed by uroporphyrin-III C-methyltransferase / precorrin-2 dehydrogenase / sirohydrochlorin ferrochelatase: cobA.

Reaction sequence 13 (genes listed for only part of it):
1) GTP => (8S)-3',8-Cyclo-7,8-dihydroguanosine 5'-triphosphate. GTP + S-Adenosyl-L-methionine + Reduced acceptor <=> (8S)-3',8-Cyclo-7,8-dihydroguanosine 5'-triphosphate + 5'-Deoxyadenosine + L-Methionine + Acceptor (R09394, EC 4.1.99.22). Catalysed by GTP 3',8-cyclase: moaA (J2887_04530).
2) (8S)-3',8-Cyclo-7,8-dihydroguanosine 5'-triphosphate => Precursor Z. (8S)-3',8-Cyclo-7,8-dihydroguanosine 5'-triphosphate + H2O <=> Precursor Z + Diphosphate (R11372, EC 4.6.1.17). Catalysed by cyclic pyranopterin monophosphate synthase: moaC (J2887_16710).
3) Precursor Z => Molybdopterin. Precursor Z + 2 Thiocarboxy-[sulfur-carrier protein] <=> Molybdopterin + 2 Sulfur-carrier protein (R09395, EC 2.8.1.12). Catalysed by molybdopterin synthase catalytic subunit: J2887_01230.
4) Molybdopterin => Adenylated molybdopterin. ATP + Molybdopterin <=> Diphosphate + Adenylated molybdopterin (R09726, EC 2.7.7.75). Catalysed by molybdopterin adenylyltransferase: moaB (J2887_01245).
5) Adenylated molybdopterin => Molybdoenzyme molybdenum cofactor. Reaction R09735.

Reaction sequence 14 (genes listed for only part of it):
1) L-Aspartate => Iminoaspartate. L-Aspartate + Oxygen <=> Iminoaspartate + Hydrogen peroxide (R00481, EC 1.4.3.16). Catalysed by L-aspartate oxidase: nadB (J2887_15890).
2) Iminoaspartate => Quinolinate. Quinolinate + 2 H2O + Orthophosphate <=> Iminoaspartate + Glycerone phosphate (R04292, EC 2.5.1.72). Catalysed by quinolinate synthase: nadA (J2887_11530).
3) Quinolinate => Nicotinate D-ribonucleotide. Reaction R03348.
4) Nicotinate D-ribonucleotide => Deamino-NAD+. ATP + Nicotinate D-ribonucleotide <=> Diphosphate + Deamino-NAD+ (R03005, EC 2.7.7.18). Catalysed by nicotinate-nucleotide adenylyltransferase: nadD (J2887_16590).
5) Deamino-NAD+ => NAD+. Reaction R00189 or R00257.

Further reactions:
2,5-Diamino-6-(5-phospho-D-ribosylamino)pyrimidin-4(3H)-one => 5-Amino-6-(5'-phosphoribosylamino)uracil. 2,5-Diamino-6-(5-phospho-D-ribosylamino)pyrimidin-4(3H)-one + H2O <=> 5-Amino-6-(5'-phosphoribosylamino)uracil + Ammonia (R03459, EC 3.5.4.26). Catalysed by diaminohydroxyphosphoribosylaminopyrimidine deaminase / 5-amino-6-(5-phosphoribosylamino)uracil reductase: ribD (J2887_17135).
5-Amino-6-(5'-phosphoribosylamino)uracil => 5-Amino-6-(5'-phospho-D-ribitylamino)uracil. 5-Amino-6-(5'-phospho-D-ribitylamino)uracil + NADP+ <=> 5-Amino-6-(5'-phosphoribosylamino)uracil + NADPH + H+ (R03458, EC 1.1.1.193). Catalysed by diaminohydroxyphosphoribosylaminopyrimidine deaminase / 5-amino-6-(5-phosphoribosylamino)uracil reductase: ribD.
D-Ribulose 5-phosphate => L-3,4-Dihydroxybutan-2-one 4-phosphate. D-Ribulose 5-phosphate <=> L-3,4-Dihydroxybutan-2-one 4-phosphate + Formate (R07281, EC 4.1.99.12). Catalysed by 3,4-dihydroxy 2-butanone 4-phosphate synthase / GTP cyclohydrolase II: ribB.
5-Amino-6-(1-D-ribitylamino)uracil + L-3,4-Dihydroxybutan-2-one 4-phosphate => 6,7-Dimethyl-8-(D-ribityl)lumazine. 5-Amino-6-(1-D-ribitylamino)uracil + L-3,4-Dihydroxybutan-2-one 4-phosphate <=> 6,7-Dimethyl-8-(D-ribityl)lumazine + 2 H2O + Orthophosphate (R04457, EC 2.5.1.78). Catalysed by 6,7-dimethyl-8-ribityllumazine synthase: ribE (J2887_17125).
Adenylyl-[sulfur-carrier protein] => Thiocarboxy-[sulfur-carrier protein]. [Enzyme]-S-sulfanylcysteine + Adenylyl-[sulfur-carrier protein] + Reduced acceptor <=> AMP + Thiocarboxy-[sulfur-carrier protein] + [Enzyme]-cysteine + Acceptor (R07461, EC 2.8.1.4). Catalysed by tRNA uracil 4-sulfurtransferase: thiI (J2887_18820).
Aminoimidazole ribotide => 4-Amino-2-methyl-5-(phosphooxymethyl)pyrimidine. Aminoimidazole ribotide + S-Adenosyl-L-methionine <=> 4-Amino-2-methyl-5-(phosphooxymethyl)pyrimidine + 5'-Deoxyadenosine + L-Methionine + Formate + CO (R03472, EC 4.1.99.17). Catalysed by phosphomethylpyrimidine synthase: thiC (J2887_17355).
Thiamin monophosphate => Thiamin diphosphate. ATP + Thiamin monophosphate <=> ADP + Thiamin diphosphate (R00617, EC 2.7.4.16). Catalysed by thiamine-monophosphate kinase: thiL (J2887_17115).
Demethylmenaquinol => Menaquinol. Demethylmenaquinol + S-Adenosyl-L-methionine <=> Menaquinol + S-Adenosyl-L-homocysteine (R09736, EC 2.1.1.163). Catalysed by demethylmenaquinone methyltransferase / 2-methoxy-6-polyprenyl-1,4-benzoquinol methylase: ubiE.
D-Glucose 1-phosphate => UDP-glucose. UTP + D-Glucose 1-phosphate <=> Diphosphate + UDP-glucose (R00289, EC 2.7.7.9). Catalysed by UTP--glucose-1-phosphate uridylyltransferase: galU (J2887_11280).
3-Methyl-2-oxobutanoic acid => 2-Dehydropantoate. 5,10-Methylenetetrahydrofolate + 3-Methyl-2-oxobutanoic acid + H2O <=> Tetrahydrofolate + 2-Dehydropantoate (R01226, EC 2.1.2.11). Catalysed by 3-methyl-2-oxobutanoate hydroxymethyltransferase: panB (J2887_12560), panB (J2887_18330).
Pantetheine 4'-phosphate => Dephospho-CoA. ATP + Pantetheine 4'-phosphate <=> Diphosphate + Dephospho-CoA (R03035, EC 2.7.7.3). Catalysed by pantetheine-phosphate adenylyltransferase: coaD (J2887_01990).
L-Glutamine => Carbamoyl phosphate. 2 ATP + L-Glutamine + HCO3- + H2O <=> 2 ADP + Orthophosphate + L-Glutamate + Carbamoyl phosphate (R00575, EC 6.3.5.5). Catalysed by carbamoyl-phosphate synthase large subunit: carB (J2887_03010), carB (J2887_11250); carbamoyl-phosphate synthase small subunit: carA (J2887_03005).
Orotate + 5-Phospho-alpha-D-ribose 1-diphosphate => Orotidine 5'-phosphate. Orotidine 5'-phosphate + Diphosphate <=> Orotate + 5-Phospho-alpha-D-ribose 1-diphosphate (R01870, EC 2.4.2.10). Catalysed by orotate phosphoribosyltransferase: pyrE (J2887_18460).
Orotidine 5'-phosphate => UMP. Orotidine 5'-phosphate <=> UMP + CO2 (R00965, EC 4.1.1.23). Catalysed by orotidine-5'-phosphate decarboxylase: pyrF (J2887_12370).
8-Amino-7-(carboxyamino)nonanoate => Dethiobiotin. 8-Amino-7-(carboxyamino)nonanoate + ATP <=> Dethiobiotin + ADP + Orthophosphate (R12934, EC 6.3.3.3). Catalysed by dethiobiotin synthetase: bioD.
Siroheme => 12,18-Didecarboxysiroheme. Siroheme <=> 12,18-Didecarboxysiroheme + 2 CO2 (R12000, EC 4.1.1.111). Catalysed by siroheme decarboxylase: J2887_04460.
gamma-L-Glutamyl-L-cysteine => Glutathione. ATP + gamma-L-Glutamyl-L-cysteine + Glycine <=> ADP + Orthophosphate + Glutathione (R00497, EC 6.3.2.3). Catalysed by glutathione synthase: gshB (J2887_00180).
Chorismate => 4-Amino-4-deoxychorismate. Chorismate + L-Glutamine <=> 4-Amino-4-deoxychorismate + L-Glutamate (R01716, EC 2.6.1.85). Catalysed by para-aminobenzoate synthetase component I: pabB (J2887_10885).
Phylloquinone => Phylloquinol. Phylloquinone + NADH + H+ <=> Phylloquinol + NAD+ (R03816, EC 1.6.5.2). Catalysed by NAD(P)H dehydrogenase (quinone): wrbA (J2887_13205).
GTP => 7,8-Dihydroneopterin 3'-triphosphate. GTP + H2O <=> 7,8-Dihydroneopterin 3'-triphosphate + Formate (R00424, EC 3.5.4.16). Catalysed by GTP cyclohydrolase IA: folE (J2887_00100), folE (J2887_19495).
Menaquinone => Menaquinol. Menaquinone + H+ + NADH <=> Menaquinol + NAD+ (R02964, EC 1.6.5.2). Catalysed by NAD(P)H dehydrogenase (quinone): wrbA.
Dihydrofolate <=> Folate. Dihydrofolate + NAD+ <=> Folate + NADH + H+ (R02235, EC 1.5.1.3). Catalysed by dihydrofolate reductase: folA.
Folate => Tetrahydrofolate. Tetrahydrofolate + 2 NAD+ <=> Folate + 2 NADH + 2 H+ (R00937, EC 1.5.1.3). Catalysed by dihydrofolate reductase: folA.
Tetrahydrofolate <=> THF-L-glutamate. ATP + Tetrahydrofolate + L-Glutamate <=> ADP + Orthophosphate + THF-L-glutamate (R00942, EC 6.3.2.17). Catalysed by dihydrofolate synthase / folylpolyglutamate synthase: folC.
Folate => Tetrahydrofolate. Tetrahydrofolate + 2 NADP+ <=> Folate + 2 NADPH + 2 H+ (R00940, EC 1.5.1.3). Catalysed by dihydrofolate reductase: folA.
Dihydrofolate <=> Folate. Dihydrofolate + NADP+ <=> Folate + NADPH + H+ (R02236, EC 1.5.1.3). Catalysed by dihydrofolate reductase: folA.
UDP-glucuronate <=> UDP-D-galacturonate (R01385, EC 5.1.3.6). Catalysed by UDP-glucuronate 4-epimerase: J2887_11485.
Cob(I)alamin => Cobamide coenzyme. ATP + Cob(I)alamin <=> Triphosphate + Cobamide coenzyme (R01492, EC 2.5.1.17). Catalysed by cob(I)alamin adenosyltransferase: cobO.
5,6,7,8-Tetrahydromethanopterin => Tetrahydrosarcinapterin. ATP + 5,6,7,8-Tetrahydromethanopterin + L-Glutamate <=> ADP + Orthophosphate + Tetrahydrosarcinapterin (R09594, EC 6.3.2.33). Catalysed by tetrahydromethanopterin:alpha-L-glutamate ligase: J2887_01550.
Reduced FMN => Dimethylbenzimidazole. Reduced FMN + Oxygen <=> Dimethylbenzimidazole + D-Erythrose 4-phosphate + H2O (R09083, EC 1.13.11.79). Catalysed by 5,6-dimethylbenzimidazole synthase: bluB (J2887_21440).
7,8-Dihydrobiopterin => Tetrahydrobiopterin. Tetrahydrobiopterin + NADP+ <=> 7,8-Dihydrobiopterin + NADPH + H+ (R11765, EC 1.5.1.3). Catalysed by dihydrofolate reductase: folA.
THF-polyglutamate <=> THF-polyglutamate. ATP + THF-polyglutamate(n) + L-Glutamate <=> ADP + Orthophosphate + THF-polyglutamate(n+1) (R04241, EC 6.3.2.17). Catalysed by dihydrofolate synthase / folylpolyglutamate synthase: folC.

The pathway described above: Biosynthesis of cofactors - Marinobacter sp. CA1
KEGG pathway maca01240
Class: Pathway map

Modules complete in this genome:
Adenine ribonucleotide biosynthesis, IMP => ADP,ATP (M00049)
Pyrimidine ribonucleotide biosynthesis, UMP => UDP/UTP,CDP/CTP (M00052)
C1-unit interconversion, prokaryotes (M00140)
Ubiquinone biosynthesis, prokaryotes, chorismate (+ polyprenyl-PP) => ubiquinol (M00117)
Coenzyme A biosynthesis, pantothenate => CoA (M00120)
Heme biosynthesis, plants and bacteria, glutamate => heme (M00121)
Cobalamin biosynthesis, cobyrinate a,c-diamide => cobalamin (M00122)
Biotin biosynthesis, pimeloyl-ACP/CoA => biotin (M00123)
Pyridoxal phosphate biosynthesis, erythrose-4P => pyridoxal-P (M00124)
Pimeloyl-ACP biosynthesis, BioC-BioH pathway, malonyl-ACP => pimeloyl-ACP (M00572)
Lipoic acid biosynthesis, plants and bacteria, octanoyl-ACP => dihydrolipoyl-E2/H (M00881)
